Nucleotides and nucleic acids in an organism or community that the file does not name
Subsystem of SRR9206443.asm1 (Gibbons-Lab/2021_microbiome_course_data), a genome-scale metabolic model of an organism or community that the file does not name. It holds 7 reactions and 3 genes.
The model file names no subsystems; reactions are grouped by the subsystem or pathway that their identifiers have in BiGG, VMH, KEGG or MetaCyc, so a group may be only a fragment of its pathway.

reaction | equation | compartment | EC | gene rule | PMID
3NUCLE1: 3  nucleotidase  3  AMP | 3 AMP + H2O <=> Adenosine + Phosphate | cytosol | 3.1.3.6 | k141_29_4 | -
3NUCLE2: 3  nucleotidase  3  UMP | 3 UMP + H2O <=> Phosphate + Uridine | cytosol | 3.1.3.6 | k141_29_4 | -
3NUCLE3: 3  nucleotidase  3  cMP | 3 CMP + H2O <=> Cytidine + Phosphate | cytosol | 3.1.3.6 | k141_29_4 | -
3NUCLE4: 3  nucleotidase  guanosine 3  phosphate | Guanosine 3 phosphate + H2O <=> Guanosine + Phosphate | cytosol | 3.1.3.6 | k141_29_4 | -
ADADir: Deoxycytidine kinase | ATP + Deoxycytidine => ADP + DCMP + H+ | cytosol | 2.7.1.145, 2.7.1.213, 2.7.1.74 | k141_89_80 | -
PRFGS_1: Phosphoribosylformylglycinamidine synthase | ATP + N2-Formyl-N1-(5-phospho-D-ribosyl)glycinamide + L-Glutamine + H2O => ADP + 2-(Formamido)-N1-(5-phospho-D-ribosyl)acetamidine + L-Glutamate + 2 H+ + Phosphate | cytosol | 6.3.5.3 | k141_186_12 | -
URIC: Uricase | 2 H2O + O2 + Urate => Allantoin + CO2 + Hydrogen peroxide | cytosol | 1.7.3.3 | - | -

Genes: k141_29_4, k141_89_80, k141_186_12